Oxidative Phosphorylation in an organism or community that the file does not name
Subsystem of SRR9220282.asm1 (Gibbons-Lab/2021_microbiome_course_data), a genome-scale metabolic model of an organism or community that the file does not name. It holds 22 reactions and 21 genes.
The model file names no subsystems; reactions are grouped by the subsystem or pathway that their identifiers have in BiGG, VMH, KEGG or MetaCyc, so a group may be only a fragment of its pathway.

- ADP [cytosol] + 4 H+ [periplasm] + Phosphate [cytosol] <-> ATP [cytosol] + H2O [cytosol] + 3 H+ [cytosol]. ATP synthase (four protons for one ATP) (periplasm) (EC 3.6.3.14), encoded by (k141_39_73 and k141_39_74 and k141_39_75) or (k141_39_73 and k141_39_74 and k141_39_75 and k141_39_79) or (k141_39_73 and k141_39_74 and k141_39_75 and k141_39_77 and k141_39_79). MetaNetX MNXR96136.
- ATP [cytosol] + Calcium [extracellular space] + H2O [cytosol] -> ADP [cytosol] + Calcium [cytosol] + H+ [cytosol] + Phosphate [cytosol]. Calcium transport via ABC system (EC 3.6.3.8), encoded by k141_72_1. Rhea 18105, 18106; MetaNetX MNXR96434.
- 2-Demethylmenaquinol 8 [cytosol] + Dimethyl sulfoxide [periplasm] -> 2-Demethylmenaquinone 8 [cytosol] + Dimethyl sulfide [periplasm] + H2O [periplasm]. Dimethyl sulfoxide reductase (Demethylmenaquinol 8) (periplasm), encoded by k141_8_164 or (k141_8_163 and k141_8_164). MetaNetX MNXR97532.
- D-Lactate + Ubiquinone-8 -> Pyruvate + Ubiquinol-8 in the cytosol. D-lactate dehydrogenase, encoded by k141_43_88. Rhea 29079, 29080; MetaNetX MNXR101039.
- H2O + Pyruvate + Ubiquinone-8 -> Acetate + CO2 + Ubiquinol-8 in the cytosol. Pyruvate oxidase, encoded by k141_54_52. Rhea 29167, 29168; MetaNetX MNXR103067.
- L-Lactate + Ubiquinone-8 -> Pyruvate + Ubiquinol-8 in the cytosol. L-Lactate dehydrogenase (ubiquinone) (EC 1.1.2.3), encoded by k141_81_26. MetaNetX MNXR101273.
- ATP + Phosphate -> ADP + Diphosphate in the cytosol. Polyphosphate kinase, encoded by k141_34_42 or k141_65_32.
- ATP + Diphosphate -> ADP + Inorganic triphosphate in the cytosol. Polyphosphate kinase, encoded by k141_34_42 or k141_65_32.
- 2-Demethylmenaquinol 8 [cytosol] + Tetrathionate [periplasm] -> 2-Demethylmenaquinone 8 [cytosol] + 2 H+ [periplasm] + 2 Thiosulfate [periplasm]. Tetrathionate Dehydrogenase Demethylmenaquinol 8 periplasm, encoded by k141_8_164. MetaNetX MNXR104780.
- 2 H+ [periplasm] + Menaquinol 8 [cytosol] + Thiosulfate [periplasm] -> Hydrogen sulfide [periplasm] + 2 H+ [cytosol] + Menaquinone 8 [cytosol] + Sulfite [periplasm]. Thiosulfate Dehydrogenase menaquinone 8  periplasm, encoded by k141_8_164. MetaNetX MNXR104960.
- L-Lactate + Menaquinone 8 -> Menaquinol 8 + Pyruvate in the cytosol. L-Lactate dehydrogenase (menaquinone) (EC 1.1.2.3), encoded by k141_81_26. MetaNetX MNXR101275.
- 2 H+ [cytosol] + Menaquinol 8 [cytosol] + 0.5 O2 [cytosol] -> H2O [cytosol] + 2 H+ [periplasm] + Menaquinone 8 [cytosol]. Cytochrome oxidase bd (menaquinol-8: 2 protons) (periplasm), encoded by k141_39_195 and k141_81_48. MetaNetX MNXR97032.
- H+ + Menaquinone 8 + NADPH -> Menaquinol 8 + NADP+ in the cytosol. NADPH Quinone Reductase (Menaquinone-8), encoded by k141_34_49 and k141_3_41. Rhea 29115, 29116; MetaNetX MNXR101892.
- Dimethyl sulfoxide [periplasm] + Menaquinol 8 [cytosol] -> Dimethyl sulfide [periplasm] + H2O [periplasm] + Menaquinone 8 [cytosol]. Dimethyl sulfoxide reductase (Menaquinol 8) (periplasm), encoded by k141_8_164 or (k141_8_163 and k141_8_164). MetaNetX MNXR97530.
- Menaquinol 8 [cytosol] + Tetrathionate [periplasm] -> 2 H+ [periplasm] + Menaquinone 8 [cytosol] + 2 Thiosulfate [periplasm]. Tetrathionate Dehydrogenase menaquinone 8  periplasm, encoded by k141_8_164. MetaNetX MNXR104779.
- 2-Demethylmenaquinol 8 [cytosol] + 2 H+ [periplasm] + Thiosulfate [periplasm] -> 2-Demethylmenaquinone 8 [cytosol] + Hydrogen sulfide [periplasm] + 2 H+ [cytosol] + Sulfite [periplasm]. Thiosulfate Dehydrogenase Demethylmenaquinol 8  periplasm, encoded by k141_8_164. MetaNetX MNXR104961.
- 2 H+ [periplasm] + Ubiquinol-8 [cytosol] + Thiosulfate [periplasm] -> Hydrogen sulfide [periplasm] + 2 H+ [cytosol] + Ubiquinone-8 [cytosol] + Sulfite [periplasm]. Thiosulfate Dehydrogenase ubiquinone 8  periplasm, encoded by k141_8_164. MetaNetX MNXR104962.
- H+ [periplasm] + Menaquinol 8 [cytosol] + Trimethylamine N-oxide [periplasm] -> H2O [periplasm] + Menaquinone 8 [cytosol] + Trimethylamine [periplasm]. Trimethylamine N-oxide reductase (menaquinol 8) (periplasm), encoded by k141_8_164. MetaNetX MNXR104879.
- Ubiquinol-8 [cytosol] + Tetrathionate [periplasm] -> 2 H+ [periplasm] + Ubiquinone-8 [cytosol] + 2 Thiosulfate [periplasm]. Tetrathionate Dehydrogenase ubiquinone 8  periplasm, encoded by k141_8_164. MetaNetX MNXR104781.
- 2-Demethylmenaquinol 8 [cytosol] + H+ [periplasm] + Trimethylamine N-oxide [periplasm] -> 2-Demethylmenaquinone 8 [cytosol] + H2O [periplasm] + Trimethylamine [periplasm]. Trimethylamine N-oxide reductase (demethylmenaquinol 8) (periplasm), encoded by k141_8_164. MetaNetX MNXR104881.
- H+ + NADPH + Oxidized thioredoxin -> NADP+ + Reduced thioredoxin in the cytosol. Thioredoxin reductase (NADPH) (EC 1.6.4.5, 1.8.1.9), encoded by k141_33_46 or k141_39_40 or k141_61_13 or k141_81_18 or (k141_39_40 and k141_81_18) or (k141_61_13 and k141_81_18). KEGG R02016; MetaNetX MNXR104766.
- Ubiquinol-8 [cytosol] + Trithionate [extracellular space] -> 4 H+ [cytosol] + Ubiquinone-8 [cytosol] + Sulfite [extracellular space] + Thiosulfate [extracellular space]. Trithionate Reductase, encoded by k141_8_164. MetaNetX MNXR104974.